One subsystem of AGORA2 Sutterella wadsworthensis 2 1 59BFAA, a genome-scale metabolic model of Sutterella wadsworthensis 2 1 59BFAA, version 2.01: 4 reactions and 5 genes.

1. 1-beta-Aspartyl-N-acetyl-D-glucosaminylamine L-asparaginohydrolase
   N4-(Acetyl-Beta-D-Glucosaminyl)Asparagine + H2O <-> N-acetyl-D-glucosamine + L-asparagine  (cytosol)
   Genes: WP_005434757.1

2. CMP-N-acetylneuraminate:alpha-N-acetylneuraminyl-2,3-beta-D-galactoside alpha-2,8-N-acetylneuraminyltransferase
   CMP-N-acetyl-beta-neuraminate(2-) + alpha-N-acetylneuraminosyl-(2->3)-beta-D-galactosyl-(1->4)-beta-D-glucosylceramide(1-) <-> CMP + GD3 + H+  (cytosol)
   Genes: HMPREF9465_RS08125 or HMPREF9465_RS08550

3. CMP-N-acetylneuraminate:alpha-N-acetylneuraminyl-2,3-beta-D-galactoside alpha-2,8-N-acetylneuraminyltransferase
   alpha-N-Acetylneuraminyl-2,3-beta-D-galactosyl-R + CMP-N-acetyl-beta-neuraminate(2-) <-> alpha-N-Acetylneuraminyl-2,8-alpha-N-acetylneuraminyl-2,3-beta-D- galactosyl-R + CMP + H+  (cytosol)
   Genes: HMPREF9465_RS08550 or HMPREF9465_RS08125

4. UDP-alpha-D-galactose:D-galactosyl-(1->4)-beta-D-glucosyl-R 3-beta-galactosyltransferase
   D-Galactosyl-1,4-beta-D-glucosyl-R + UDP-D-galactose(2-) <-> D-Galactosyl-1,3-beta-D-galactosyl-1,4-beta-D-glucosyl-R + H+ + UDP  (cytosol)
   Genes: WP_005434900.1 or HMPREF9465_RS05565

Subsystem: N-glycan degradation